Xylene degradation in Thermotoga thermarum DSM 5069
Subsystem of Path2Models BMID000000140813, a genome-scale metabolic model of Thermotoga thermarum DSM 5069. It holds 1 reaction and 1 gene.
The model assigns no subsystems; reactions are grouped by the KEGG pathway of their KEGG reaction, so a group may be only a fragment of its pathway. Arrows are two-way because the pipeline did not curate directions.

reaction | equation | compartment | EC | gene rule | PMID
acetaldehyde:NAD+ oxidoreductase (CoA-acetylating) | H(+) + NADH(2-) + acetyl-CoA(4-) <-> CoA + acetaldehyde + NAD(+) | intracellular | 1.2.1.10 | MetaCyc_GHXV_1796_MONOMER | -